A KEGG organism pathway
Organism: Limosilactobacillus reuteri subsp. reuteri DSM 20016 (Prokaryotes > Bacteria > Bacilli > Limosilactobacillus)
Genes are placed on KEGG's reference pathway by orthology. The organism may not use every step.

## Reaction sequence 1 (genes listed for only part of it)
(1) Chorismate <=> Isochorismate. Reaction R01717. No gene is listed for this step.
(2) Isochorismate => 2-Succinyl-5-enolpyruvyl-6-hydroxy-3-cyclohexene-1-carboxylate. Reaction R08165. No gene is listed for this step.
(3) 2-Succinyl-5-enolpyruvyl-6-hydroxy-3-cyclohexene-1-carboxylate => (1R,6R)-6-Hydroxy-2-succinylcyclohexa-2,4-diene-1-carboxylate. Reaction R08166. No gene is listed for this step.
(4) (1R,6R)-6-Hydroxy-2-succinylcyclohexa-2,4-diene-1-carboxylate => 2-Succinylbenzoate. Reaction R04031. No gene is listed for this step.
(5) 2-Succinylbenzoate => 2-Succinylbenzoyl-CoA. ATP + 2-Succinylbenzoate + CoA <=> AMP + Diphosphate + 2-Succinylbenzoyl-CoA (R04030, EC 6.2.1.26). Catalysed by o-succinylbenzoate---CoA ligase: Lreu_0888.
(6) 2-Succinylbenzoyl-CoA <=> 1,4-Dihydroxy-2-naphthoyl-CoA. 2-Succinylbenzoyl-CoA <=> 1,4-Dihydroxy-2-naphthoyl-CoA + H2O (R07263, EC 4.1.3.36). Catalysed by naphthoate synthase: Lreu_0887.
(7) 1,4-Dihydroxy-2-naphthoyl-CoA => 1,4-Dihydroxy-2-naphthoate. 1,4-Dihydroxy-2-naphthoyl-CoA + H2O <=> 1,4-Dihydroxy-2-naphthoate + CoA (R07262, EC 3.1.2.28). Catalysed by 1,4-dihydroxy-2-naphthoyl-CoA hydrolase: Lreu_0886.
(8) 1,4-Dihydroxy-2-naphthoate + all-trans-Polyprenyl diphosphate => Demethylmenaquinol. all-trans-Polyprenyl diphosphate + 1,4-Dihydroxy-2-naphthoate <=> Demethylmenaquinol + Diphosphate + CO2 (R10757, EC 2.5.1.74). Catalysed by 1,4-dihydroxy-2-naphthoate polyprenyltransferase: Lreu_1083.
(9) Demethylmenaquinol => Menaquinol. Demethylmenaquinol + S-Adenosyl-L-methionine <=> Menaquinol + S-Adenosyl-L-homocysteine (R09736, EC 2.1.1.163). Catalysed by demethylmenaquinone methyltransferase / 2-methoxy-6-polyprenyl-1,4-benzoquinol methylase: Lreu_1080, Lreu_1556.

## Further reactions
2-Methoxy-6-all-trans-polyprenyl-1,4-benzoquinol => 5-Methoxy-2-methyl-3-(all-trans-polyprenyl)benzene-1,4-diol. S-Adenosyl-L-methionine + 2-Methoxy-6-all-trans-polyprenyl-1,4-benzoquinol <=> S-Adenosyl-L-homocysteine + 5-Methoxy-2-methyl-3-(all-trans-polyprenyl)benzene-1,4-diol (R09737, EC 2.1.1.201). Catalysed by demethylmenaquinone methyltransferase / 2-methoxy-6-polyprenyl-1,4-benzoquinol methylase: Lreu_1080, Lreu_1556.
Phylloquinone => Phylloquinol. Phylloquinone + NADH + H+ <=> Phylloquinol + NAD+ (R03816, EC 1.6.5.2). Catalysed by NAD(P)H dehydrogenase (quinone): Lreu_0182.
Menaquinone => Menaquinol. Menaquinone + H+ + NADH <=> Menaquinol + NAD+ (R02964, EC 1.6.5.2). Catalysed by NAD(P)H dehydrogenase (quinone): Lreu_0182.
2-Polyprenyl-6-methoxy-1,4-benzoquinone + S-Adenosyl-L-methionine <=> 2-Polyprenyl-3-methyl-6-methoxy-1,4-benzoquinone + S-Adenosyl-L-homocysteine (R08774). Catalysed by demethylmenaquinone methyltransferase / 2-methoxy-6-polyprenyl-1,4-benzoquinol methylase: Lreu_1080, Lreu_1556.

The pathway described above: Ubiquinone and other terpenoid-quinone biosynthesis - Limosilactobacillus reuteri subsp. reuteri DSM 20016
KEGG pathway lre00130
Class: Metabolism > Metabolism of cofactors and vitamins

Ubiquinone (UQ), also called coenzyme Q, and plastoquinone (PQ) are electron carriers in oxidative phosphorylation and photosynthesis, respectively. The quinoid nucleus of ubiquinone is derived from the shikimate pathway; 4-hydroxybenzoate is directly formed from chorismate in bacteria, while it can be formed from either chorismate or tyrosine in yeast. The following biosynthesis of terpenoid moiety involves reactions of prenylation, decarboxylation, and three hydroxylations alternating with three methylations. The order of these reactions are somewhat different between bacteria and yeast. Phylloquinone (vitamin K1), menaquinone (vitamin K2), and tocopherol (vitamin E) are fat-soluble vitamins. Phylloquinone is a compound present in all photosynthetic plants serving as a cofactor for photosystem I-mediated electron transport. Menaquinone is an obligatory component of the electron-transfer pathway in bacteria.
